Squalene and cholesterol synthesis in Streptococcus pneumoniae GA14373
Subsystem of AGORA2 Streptococcus pneumoniae GA14373, a genome-scale metabolic model of Streptococcus pneumoniae GA14373, version 2.01. It holds 5 reactions and 5 genes.

1. Hydroxymethylglutaryl CoA synthase, EC 2.3.3.10
   CoA + H+ + Hydroxymethylglutaryl-CoA ⇌ Acetoacetyl-CoA + Acetyl-CoA + H2O  (cytosol)
   Genes: CN81_RS11660
   MetaNetX MNXR100660

2. Mevalonate Kinase (ATP) Cytosol
   ATP + (R)-mevalonate → (R)-5-phosphonatomevalonate(3-) + ADP + H+  (cytosol)
   Genes: CN81_RS05450
   MetaNetX MNXR3507

3. Phosphomevalonate Kinase, Cytosol
   (R)-5-phosphonatomevalonate(3-) + ATP → (R)-5-Diphosphomevalonate + ADP  (cytosol)
   Genes: CN81_RS05460
   MetaNetX MNXR69766

4. Diphosphomevalonate Decarboxylase, Cytosol
   (R)-5-Diphosphomevalonate + ATP → ADP + CO2 + Isopentenyl diphosphate + phosphate  (cytosol)
   Genes: CN81_RS05455
   MetaNetX MNXR68753

5. Isopentenyl-Diphosphate D-Isomerase, EC 5.3.3.2
   Isopentenyl diphosphate ⇌ Dimethylallyl diphosphate  (cytosol)
   Genes: CN81_RS05465
   Rhea 23287; KEGG R01123; MetaNetX MNXR100796

Genes: CN81_RS05455, CN81_RS11660, CN81_RS05465, CN81_RS05450, CN81_RS05460